One subsystem of universe_draft (cdanielmachado/carveme), a genome-scale metabolic model of an organism or community that the file does not name: 1716 reactions (part 6 of 9).
The model file names no subsystems; reactions are grouped by the subsystem or pathway that their identifiers have in BiGG, VMH, KEGG or MetaCyc, so a group may be only a fragment of its pathway.

- Bicarbonate [cytosol] + Glutathionyl-leuc4 [cytosol] + Prostaglandin-c2 [extracellular space] <=> Bicarbonate [extracellular space] + Glutathionyl-leuc4 [extracellular space] + Prostaglandin-c2 [cytosol]. Resistance-Nodulation-Cell Division (RND) TCDB:2.A.60.1.5, no gene assigned.
- Bicarbonate [cytosol] + Glutathionyl-leuc4 [cytosol] + Prostaglandin-d1 [extracellular space] <=> Bicarbonate [extracellular space] + Glutathionyl-leuc4 [extracellular space] + Prostaglandin-d1 [cytosol]. Resistance-Nodulation-Cell Division (RND) TCDB:2.A.60.1.5, no gene assigned.
- Bicarbonate [cytosol] + Prostgd2 c [extracellular space] + Glutathionyl-leuc4 [cytosol] <=> Bicarbonate [extracellular space] + Prostgd2 c [cytosol] + Glutathionyl-leuc4 [extracellular space]. Resistance-Nodulation-Cell Division (RND) TCDB:2.A.60.1.5, no gene assigned.
- Bicarbonate [cytosol] + Glutathionyl-leuc4 [cytosol] + Prostaglandin-d3 [extracellular space] <=> Bicarbonate [extracellular space] + Glutathionyl-leuc4 [extracellular space] + Prostaglandin-d3 [cytosol]. Resistance-Nodulation-Cell Division (RND) TCDB:2.A.60.1.5, no gene assigned.
- Bicarbonate [cytosol] + Prostge1 c [extracellular space] + Glutathionyl-leuc4 [cytosol] <=> Bicarbonate [extracellular space] + Prostge1 c [cytosol] + Glutathionyl-leuc4 [extracellular space]. Resistance-Nodulation-Cell Division (RND) TCDB:2.A.60.1.5, no gene assigned.
- Bicarbonate [cytosol] + Glutathionyl-leuc4 [cytosol] + Prostaglandin E3 [extracellular space] <=> Bicarbonate [extracellular space] + Glutathionyl-leuc4 [extracellular space] + Prostaglandin E3 [cytosol]. Resistance-Nodulation-Cell Division (RND) TCDB:2.A.60.1.5, no gene assigned.
- Bicarbonate [cytosol] + Glutathionyl-leuc4 [cytosol] + Prostaglandin-f1alpha [extracellular space] <=> Bicarbonate [extracellular space] + Glutathionyl-leuc4 [extracellular space] + Prostaglandin-f1alpha [cytosol]. Resistance-Nodulation-Cell Division (RND) TCDB:2.A.60.1.5, no gene assigned.
- Bicarbonate [cytosol] + Prostgf2 c [extracellular space] + Glutathionyl-leuc4 [cytosol] <=> Bicarbonate [extracellular space] + Prostgf2 c [cytosol] + Glutathionyl-leuc4 [extracellular space]. Resistance-Nodulation-Cell Division (RND) TCDB:2.A.60.1.5, no gene assigned.
- Bicarbonate [cytosol] + Glutathionyl-leuc4 [cytosol] + Prostaglandin-f2beta [extracellular space] <=> Bicarbonate [extracellular space] + Glutathionyl-leuc4 [extracellular space] + Prostaglandin-f2beta [cytosol]. Resistance-Nodulation-Cell Division (RND) TCDB:2.A.60.1.5, no gene assigned.
- Bicarbonate [cytosol] + Glutathionyl-leuc4 [cytosol] + Prostaglandin-g2 [extracellular space] <=> Bicarbonate [extracellular space] + Glutathionyl-leuc4 [extracellular space] + Prostaglandin-g2 [cytosol]. Resistance-Nodulation-Cell Division (RND) TCDB:2.A.60.1.5, no gene assigned.
- Bicarbonate [cytosol] + Prostgh2 c [extracellular space] + Glutathionyl-leuc4 [cytosol] <=> Bicarbonate [extracellular space] + Prostgh2 c [cytosol] + Glutathionyl-leuc4 [extracellular space]. Resistance-Nodulation-Cell Division (RND) TCDB:2.A.60.1.5, no gene assigned.
- Bicarbonate [cytosol] + Prostgi2 c [extracellular space] + Glutathionyl-leuc4 [cytosol] <=> Bicarbonate [extracellular space] + Prostgi2 c [cytosol] + Glutathionyl-leuc4 [extracellular space]. Resistance-Nodulation-Cell Division (RND) TCDB:2.A.60.1.5, no gene assigned.
- Bicarbonate [extracellular space] + Hista c [cytosol] + Glutathionyl-leuc4 [extracellular space] <=> Bicarbonate [cytosol] + Hista c [extracellular space] + Glutathionyl-leuc4 [cytosol]. Resistance-Nodulation-Cell Division (RND) TCDB:2.A.60.1.14, no gene assigned.
- Bicarbonate [extracellular space] + Nrpphr c [cytosol] + Glutathionyl-leuc4 [extracellular space] <=> Bicarbonate [cytosol] + Nrpphr c [extracellular space] + Glutathionyl-leuc4 [cytosol]. Resistance-Nodulation-Cell Division (RND) TCDB:2.A.60.1.14, no gene assigned.
- Bicarbonate [extracellular space] + Srtn c [cytosol] + Glutathionyl-leuc4 [extracellular space] <=> Bicarbonate [cytosol] + Srtn c [extracellular space] + Glutathionyl-leuc4 [cytosol]. Resistance-Nodulation-Cell Division (RND) TCDB:2.A.60.1.14, no gene assigned.
- Bicarbonate [extracellular space] + Ach c [cytosol] + Glutathionyl-leuc4 [extracellular space] <=> Bicarbonate [cytosol] + Ach c [extracellular space] + Glutathionyl-leuc4 [cytosol]. Resistance-Nodulation-Cell Division (RND) TCDB:2.A.60.1.14, no gene assigned.
- 2 ATP [cytosol] + 2 H2O [cytosol] + 3 Ach c [cytosol] <=> 2 ADP [cytosol] + 2 H+ [cytosol] + 2 Phosphate [cytosol] + 3 Ach c [extracellular space]. Acetylcholine secretion via secretory vesicle (ATP driven), no gene assigned.
- Reduced glutathione [cytosol] + Bicarbonate [cytosol] + Ach c [extracellular space] <=> Reduced glutathione [extracellular space] + Bicarbonate [extracellular space] + Ach c [cytosol]. Resistance-Nodulation-Cell Division (RND) TCDB:2.A.60.1.14, no gene assigned.
- Ach c [extracellular space] <=> Ach c [cytosol]. Major Facilitator(MFS) TCDB:2.A.1.19.1, no gene assigned.
- Bicarbonate [extracellular space] + Ach c [cytosol] + S-glutathionyl-2-4-dinitrobenzene [extracellular space] <=> Bicarbonate [cytosol] + Ach c [extracellular space] + S-glutathionyl-2-4-dinitrobenzene [cytosol]. Resistance-Nodulation-Cell Division (RND) TCDB:2.A.60.1.14, no gene assigned.
- Bicarbonate [cytosol] + LeuktrA4 c [extracellular space] + S-glutathionyl-2-4-dinitrobenzene [cytosol] <=> Bicarbonate [extracellular space] + LeuktrA4 c [cytosol] + S-glutathionyl-2-4-dinitrobenzene [extracellular space]. Resistance-Nodulation-Cell Division (RND) TCDB:2.A.60.1.5, no gene assigned.
- Bicarbonate [cytosol] + LeuktrB4 c [extracellular space] + S-glutathionyl-2-4-dinitrobenzene [cytosol] <=> Bicarbonate [extracellular space] + LeuktrB4 c [cytosol] + S-glutathionyl-2-4-dinitrobenzene [extracellular space]. Resistance-Nodulation-Cell Division (RND) TCDB:2.A.60.1.5, no gene assigned.
- Bicarbonate [cytosol] + LeuktrE4 c [extracellular space] + S-glutathionyl-2-4-dinitrobenzene [cytosol] <=> Bicarbonate [extracellular space] + LeuktrE4 c [cytosol] + S-glutathionyl-2-4-dinitrobenzene [extracellular space]. Resistance-Nodulation-Cell Division (RND) TCDB:2.A.60.1.5, no gene assigned.
- Bicarbonate [cytosol] + LeuktrF4 c [extracellular space] + S-glutathionyl-2-4-dinitrobenzene [cytosol] <=> Bicarbonate [extracellular space] + LeuktrF4 c [cytosol] + S-glutathionyl-2-4-dinitrobenzene [extracellular space]. Resistance-Nodulation-Cell Division (RND) TCDB:2.A.60.1.5, no gene assigned.
- Bicarbonate [cytosol] + Bilglcur c [extracellular space] + S-glutathionyl-2-4-dinitrobenzene [cytosol] <=> Bicarbonate [extracellular space] + Bilglcur c [cytosol] + S-glutathionyl-2-4-dinitrobenzene [extracellular space]. Resistance-Nodulation-Cell Division (RND) TCDB:2.A.60.1.5, no gene assigned.
- Bicarbonate [cytosol] + S-glutathionyl-2-4-dinitrobenzene [cytosol] + Prostaglandin A1(1-) [extracellular space] <=> Bicarbonate [extracellular space] + S-glutathionyl-2-4-dinitrobenzene [extracellular space] + Prostaglandin A1(1-) [cytosol]. Resistance-Nodulation-Cell Division (RND) TCDB:2.A.60.1.5, no gene assigned.
- Bicarbonate [cytosol] + S-glutathionyl-2-4-dinitrobenzene [cytosol] + Prostaglandin A2 [extracellular space] <=> Bicarbonate [extracellular space] + S-glutathionyl-2-4-dinitrobenzene [extracellular space] + Prostaglandin A2 [cytosol]. Resistance-Nodulation-Cell Division (RND) TCDB:2.A.60.1.5, no gene assigned.
- Bicarbonate [cytosol] + S-glutathionyl-2-4-dinitrobenzene [cytosol] + Prostaglandin-b1 [extracellular space] <=> Bicarbonate [extracellular space] + S-glutathionyl-2-4-dinitrobenzene [extracellular space] + Prostaglandin-b1 [cytosol]. Resistance-Nodulation-Cell Division (RND) TCDB:2.A.60.1.5, no gene assigned.
- Bicarbonate [cytosol] + S-glutathionyl-2-4-dinitrobenzene [cytosol] + Prostaglandin-b2 [extracellular space] <=> Bicarbonate [extracellular space] + S-glutathionyl-2-4-dinitrobenzene [extracellular space] + Prostaglandin-b2 [cytosol]. Resistance-Nodulation-Cell Division (RND) TCDB:2.A.60.1.5, no gene assigned.
- Bicarbonate [cytosol] + S-glutathionyl-2-4-dinitrobenzene [cytosol] + Prostaglandin C1(1-) [extracellular space] <=> Bicarbonate [extracellular space] + S-glutathionyl-2-4-dinitrobenzene [extracellular space] + Prostaglandin C1(1-) [cytosol]. Resistance-Nodulation-Cell Division (RND) TCDB:2.A.60.1.5, no gene assigned.
- Bicarbonate [cytosol] + S-glutathionyl-2-4-dinitrobenzene [cytosol] + Prostaglandin-c2 [extracellular space] <=> Bicarbonate [extracellular space] + S-glutathionyl-2-4-dinitrobenzene [extracellular space] + Prostaglandin-c2 [cytosol]. Resistance-Nodulation-Cell Division (RND) TCDB:2.A.60.1.5, no gene assigned.
- Bicarbonate [cytosol] + S-glutathionyl-2-4-dinitrobenzene [cytosol] + Prostaglandin-d1 [extracellular space] <=> Bicarbonate [extracellular space] + S-glutathionyl-2-4-dinitrobenzene [extracellular space] + Prostaglandin-d1 [cytosol]. Resistance-Nodulation-Cell Division (RND) TCDB:2.A.60.1.5, no gene assigned.
- Bicarbonate [cytosol] + Prostgd2 c [extracellular space] + S-glutathionyl-2-4-dinitrobenzene [cytosol] <=> Bicarbonate [extracellular space] + Prostgd2 c [cytosol] + S-glutathionyl-2-4-dinitrobenzene [extracellular space]. Resistance-Nodulation-Cell Division (RND) TCDB:2.A.60.1.5, no gene assigned.
- Bicarbonate [cytosol] + S-glutathionyl-2-4-dinitrobenzene [cytosol] + Prostaglandin-d3 [extracellular space] <=> Bicarbonate [extracellular space] + S-glutathionyl-2-4-dinitrobenzene [extracellular space] + Prostaglandin-d3 [cytosol]. Resistance-Nodulation-Cell Division (RND) TCDB:2.A.60.1.5, no gene assigned.
- Bicarbonate [cytosol] + Prostge1 c [extracellular space] + S-glutathionyl-2-4-dinitrobenzene [cytosol] <=> Bicarbonate [extracellular space] + Prostge1 c [cytosol] + S-glutathionyl-2-4-dinitrobenzene [extracellular space]. Resistance-Nodulation-Cell Division (RND) TCDB:2.A.60.1.5, no gene assigned.
- Bicarbonate [cytosol] + S-glutathionyl-2-4-dinitrobenzene [cytosol] + Prostaglandin E3 [extracellular space] <=> Bicarbonate [extracellular space] + S-glutathionyl-2-4-dinitrobenzene [extracellular space] + Prostaglandin E3 [cytosol]. Resistance-Nodulation-Cell Division (RND) TCDB:2.A.60.1.5, no gene assigned.
- Bicarbonate [cytosol] + S-glutathionyl-2-4-dinitrobenzene [cytosol] + Prostaglandin-f1alpha [extracellular space] <=> Bicarbonate [extracellular space] + S-glutathionyl-2-4-dinitrobenzene [extracellular space] + Prostaglandin-f1alpha [cytosol]. Resistance-Nodulation-Cell Division (RND) TCDB:2.A.60.1.5, no gene assigned.
- Bicarbonate [cytosol] + Prostgf2 c [extracellular space] + S-glutathionyl-2-4-dinitrobenzene [cytosol] <=> Bicarbonate [extracellular space] + Prostgf2 c [cytosol] + S-glutathionyl-2-4-dinitrobenzene [extracellular space]. Resistance-Nodulation-Cell Division (RND) TCDB:2.A.60.1.5, no gene assigned.
- Bicarbonate [cytosol] + S-glutathionyl-2-4-dinitrobenzene [cytosol] + Prostaglandin-f2beta [extracellular space] <=> Bicarbonate [extracellular space] + S-glutathionyl-2-4-dinitrobenzene [extracellular space] + Prostaglandin-f2beta [cytosol]. Resistance-Nodulation-Cell Division (RND) TCDB:2.A.60.1.5, no gene assigned.
- Bicarbonate [cytosol] + S-glutathionyl-2-4-dinitrobenzene [cytosol] + Prostaglandin-g2 [extracellular space] <=> Bicarbonate [extracellular space] + S-glutathionyl-2-4-dinitrobenzene [extracellular space] + Prostaglandin-g2 [cytosol]. Resistance-Nodulation-Cell Division (RND) TCDB:2.A.60.1.5, no gene assigned.
- Bicarbonate [cytosol] + Prostgh2 c [extracellular space] + S-glutathionyl-2-4-dinitrobenzene [cytosol] <=> Bicarbonate [extracellular space] + Prostgh2 c [cytosol] + S-glutathionyl-2-4-dinitrobenzene [extracellular space]. Resistance-Nodulation-Cell Division (RND) TCDB:2.A.60.1.5, no gene assigned.
- Bicarbonate [cytosol] + Prostgi2 c [extracellular space] + S-glutathionyl-2-4-dinitrobenzene [cytosol] <=> Bicarbonate [extracellular space] + Prostgi2 c [cytosol] + S-glutathionyl-2-4-dinitrobenzene [extracellular space]. Resistance-Nodulation-Cell Division (RND) TCDB:2.A.60.1.5, no gene assigned.
- Bicarbonate [extracellular space] + Hista c [cytosol] + S-glutathionyl-2-4-dinitrobenzene [extracellular space] <=> Bicarbonate [cytosol] + Hista c [extracellular space] + S-glutathionyl-2-4-dinitrobenzene [cytosol]. Resistance-Nodulation-Cell Division (RND) TCDB:2.A.60.1.14, no gene assigned.
- Bicarbonate [extracellular space] + Nrpphr c [cytosol] + S-glutathionyl-2-4-dinitrobenzene [extracellular space] <=> Bicarbonate [cytosol] + Nrpphr c [extracellular space] + S-glutathionyl-2-4-dinitrobenzene [cytosol]. Resistance-Nodulation-Cell Division (RND) TCDB:2.A.60.1.14, no gene assigned.
- Bicarbonate [extracellular space] + Srtn c [cytosol] + S-glutathionyl-2-4-dinitrobenzene [extracellular space] <=> Bicarbonate [cytosol] + Srtn c [extracellular space] + S-glutathionyl-2-4-dinitrobenzene [cytosol]. Resistance-Nodulation-Cell Division (RND) TCDB:2.A.60.1.14, no gene assigned.
- Bicarbonate [extracellular space] + Dopamine [cytosol] + S-glutathionyl-2-4-dinitrobenzene [extracellular space] <=> Bicarbonate [cytosol] + Dopamine [extracellular space] + S-glutathionyl-2-4-dinitrobenzene [cytosol]. Resistance-Nodulation-Cell Division (RND) TCDB:2.A.60.1.14, no gene assigned.
- Sodium [extracellular space] + 2 Bicarbonate [extracellular space] <=> 2 Bicarbonate [cytosol] + Sodium [cytosol]. 2HCO3 NAt, no gene assigned.
- Sodium [extracellular space] + 3 Bicarbonate [extracellular space] <=> 3 Bicarbonate [cytosol] + Sodium [cytosol]. 3HCO3 NAt, no gene assigned.
- Bicarbonate [cytosol] + Bildglcur c [extracellular space] <=> Bicarbonate [extracellular space] + Bildglcur c [cytosol]. Bilirubin beta-diglucuronide transport via bicarbonate countertransport, no gene assigned.
- ATP [cytosol] + H2O [cytosol] + Bildglcur c [cytosol] <=> ADP [cytosol] + H+ [cytosol] + Phosphate [cytosol] + Bildglcur c [extracellular space]. Bilirubin beta-diglucuronide transport MDR, no gene assigned.
- H2O [endoplasmic reticulum] + ATP [endoplasmic reticulum] + Bildglcur c [endoplasmic reticulum] <=> H+ [endoplasmic reticulum] + Phosphate [endoplasmic reticulum] + Bildglcur c [extracellular space] + ADP [endoplasmic reticulum]. ATP-binding Cassette (ABC) TCDB:3.A.1.208.9, no gene assigned.
- Reduced glutathione [cytosol] + Bicarbonate [cytosol] + Bildglcur c [extracellular space] <=> Reduced glutathione [extracellular space] + Bicarbonate [extracellular space] + Bildglcur c [cytosol]. Resistance-Nodulation-Cell Division (RND) TCDB:2.A.60.1.5, no gene assigned.
- Bildglcur c [extracellular space] <=> Bildglcur c [cytosol]. Organic anion transporter 5 Utilized transport, no gene assigned.
- Reduced glutathione [cytosol] + Bicarbonate [cytosol] + Gchola c [extracellular space] <=> Reduced glutathione [extracellular space] + Bicarbonate [extracellular space] + Gchola c [cytosol]. Resistance-Nodulation-Cell Division (RND) TCDB:2.A.60.1.14, no gene assigned.
- Bicarbonate [cytosol] + Gchola c [extracellular space] <=> Bicarbonate [extracellular space] + Gchola c [cytosol]. Glycocholate transport via bicarbonate countertransport, no gene assigned.
- 2 Sodium [extracellular space] + Gchola c [extracellular space] <=> 2 Sodium [cytosol] + Gchola c [cytosol]. Glycocholate transport via sodium cotransport, no gene assigned.
- ATP [cytosol] + H2O [cytosol] + Gchola c [cytosol] <=> ADP [cytosol] + H+ [cytosol] + Phosphate [cytosol] + Gchola c [extracellular space]. ABC bile acid transporter, no gene assigned.
- Gchola c [extracellular space] <=> Gchola c [cytosol]. Bile acid intracellular transport, no gene assigned.
- Gchola c [extracellular space] + Lepidimoide [extracellular space] <=> Gchola c [cytosol] + Lepidimoide [cytosol]. Na(+)/bile acid cotransporter Active transport, no gene assigned.
- Dgchol c [extracellular space] + Lepidimoide [extracellular space] <=> Dgchol c [cytosol] + Lepidimoide [cytosol]. Active transport, no gene assigned.
- Dgchol c [extracellular space] <=> Dgchol c [cytosol]. Bile acid intracellular transport, no gene assigned.
- ATP [cytosol] + H2O [cytosol] + Dgchol c [cytosol] <=> ADP [cytosol] + H+ [cytosol] + Phosphate [cytosol] + Dgchol c [extracellular space]. ATP-binding Cassette (ABC) TCDB:3.A.1.201.2, no gene assigned.
- 2 Sodium [extracellular space] + Dgchol c [extracellular space] <=> 2 Sodium [cytosol] + Dgchol c [cytosol]. Glycoside-Pentoside-Hexuronide (GPH):Cation Symporter TCDB:2.A.28.1.1, no gene assigned.
- Bicarbonate [cytosol] + Bilglcur c [extracellular space] <=> Bicarbonate [extracellular space] + Bilglcur c [cytosol]. Bilirubin monoglucuronide transport via bicarbonate countertransport, no gene assigned.
- ATP [cytosol] + H2O [cytosol] + Bilglcur c [cytosol] <=> ADP [cytosol] + H+ [cytosol] + Phosphate [cytosol] + Bilglcur c [extracellular space]. Bilirubin monoglucuronide transport MDR, no gene assigned.
- Reduced glutathione [cytosol] + Bicarbonate [cytosol] + Bilglcur c [extracellular space] <=> Reduced glutathione [extracellular space] + Bicarbonate [extracellular space] + Bilglcur c [cytosol]. Resistance-Nodulation-Cell Division (RND) TCDB:2.A.60.1.5, no gene assigned.
- Bilglcur c [extracellular space] <=> Bilglcur c [cytosol]. Organic anion transporter 5 Utilized transport, no gene assigned.
- Reduced glutathione [cytosol] + Bicarbonate [cytosol] + Taurocholic acid [extracellular space] <=> Reduced glutathione [extracellular space] + Taurocholic acid [cytosol] + Bicarbonate [extracellular space]. Resistance-Nodulation-Cell Division (RND) TCDB:2.A.60.1.14, no gene assigned.
- Reduced glutathione [cytosol] + Bicarbonate [cytosol] + Tdchola c [extracellular space] <=> Reduced glutathione [extracellular space] + Bicarbonate [extracellular space] + Tdchola c [cytosol]. Resistance-Nodulation-Cell Division (RND) TCDB:2.A.60.1.14, no gene assigned.
- Reduced glutathione [cytosol] + Bicarbonate [cytosol] + Bilirubin [extracellular space] <=> Reduced glutathione [extracellular space] + Bicarbonate [extracellular space] + Bilirubin [cytosol]. Resistance-Nodulation-Cell Division (RND) TCDB:2.A.60.1.14, no gene assigned.
- Bicarbonate [cytosol] + Bilirubin [extracellular space] <=> Bicarbonate [extracellular space] + Bilirubin [cytosol]. Bilirubin transport via bicarbonate countertransport, no gene assigned.
- Sodium [extracellular space] + Bilirubin [extracellular space] <=> Sodium [cytosol] + Bilirubin [cytosol]. Resistance-Nodulation-Cell Division (RND) TCDB:2.A.65.1.1, no gene assigned.
- Bilirubin [extracellular space] <=> Bilirubin [cytosol]. Utilized transport, no gene assigned.
- Bicarbonate [cytosol] + Dheas c [extracellular space] <=> Bicarbonate [extracellular space] + Dheas c [cytosol]. Dehydroepiandrosterone sulfate transport via bicarbonate countertransport, no gene assigned.
- Dheas c [endoplasmic reticulum] <=> Dheas c [cytosol]. Dheas intracellular transport, no gene assigned.
- Dheas c [extracellular space] <=> Dheas c [cytosol]. Organic anion transporter 5 Utilized transport, no gene assigned.
- Bicarbonate [cytosol] + Estradiolglc c [extracellular space] <=> Bicarbonate [extracellular space] + Estradiolglc c [cytosol]. Estradiol glucuronide transport via bicarbonate countertransport, no gene assigned.
- ATP [cytosol] + H2O [cytosol] + Estradiolglc c [cytosol] <=> ADP [cytosol] + H+ [cytosol] + Phosphate [cytosol] + Estradiolglc c [extracellular space]. 17-beta-D-glucuronide transport (ATP-dependent), no gene assigned.
- Bicarbonate [cytosol] + Estrones c [extracellular space] <=> Bicarbonate [extracellular space] + Estrones c [cytosol]. Estrone 3-sulfate transport via bicarbonate countertransport, no gene assigned.
- 2 Sodium [extracellular space] + Estrones c [extracellular space] <=> 2 Sodium [cytosol] + Estrones c [cytosol]. Estrone-3-sulfate transport via sodium cotransport, no gene assigned.
- Estrones c [extracellular space] <=> Estrones c [cytosol]. Organic anion transporter 5 Utilized transport, no gene assigned.
- 2 Sodium [extracellular space] + Bicarbonate [extracellular space] <=> Bicarbonate [cytosol] + 2 Sodium [cytosol]. Bicarbonate transport (Na/HCO3 2:1 cotransport), no gene assigned.
- H+ [extracellular space] + Bicarbonate [extracellular space] <=> H+ [cytosol] + Bicarbonate [cytosol]. Hco3 transport, no gene assigned.
- Sodium [extracellular space] + Bicarbonate [extracellular space] <=> Bicarbonate [cytosol] + Sodium [cytosol]. HCO3 NAt, no gene assigned.
- Bicarbonate [cytosol] + LeuktrC4 c [extracellular space] <=> Bicarbonate [extracellular space] + LeuktrC4 c [cytosol]. Leukotriene C4 transport via bicarbonate countertransport, no gene assigned.
- 2 Bicarbonate [cytosol] + Oxalate [extracellular space] <=> Oxalate [cytosol] + 2 Bicarbonate [extracellular space]. Oxalate transport via bicarbonate countertransport, no gene assigned.
- Bicarbonate [cytosol] + Prostgd2 c [extracellular space] <=> Bicarbonate [extracellular space] + Prostgd2 c [cytosol]. Prostaglandin transport via bicarbonate countertransport, no gene assigned.
- Bicarbonate [cytosol] + Prostge1 c [extracellular space] <=> Bicarbonate [extracellular space] + Prostge1 c [cytosol]. Prostaglandin transport via bicarbonate countertransport, no gene assigned.
- Bicarbonate [cytosol] + Prostge2 c [extracellular space] <=> Bicarbonate [extracellular space] + Prostge2 c [cytosol]. Prostaglandin transport via bicarbonate countertransport, no gene assigned.
- Bicarbonate [cytosol] + Prostgh2 c [extracellular space] <=> Bicarbonate [extracellular space] + Prostgh2 c [cytosol]. Prostaglandin H2 transport, no gene assigned.
- Bicarbonate [cytosol] + Prostgi2 c [extracellular space] <=> Bicarbonate [extracellular space] + Prostgi2 c [cytosol]. Prostaglandin I2 transport, no gene assigned.
- Reduced glutathione [cytosol] + Bicarbonate [cytosol] + Thyox L c [extracellular space] <=> Reduced glutathione [extracellular space] + Bicarbonate [extracellular space] + Thyox L c [cytosol]. Resistance-Nodulation-Cell Division (RND) TCDB:2.A.60.1.14, no gene assigned.
- Reduced glutathione [cytosol] + Bicarbonate [cytosol] + Triodthy c [extracellular space] <=> Reduced glutathione [extracellular space] + Bicarbonate [extracellular space] + Triodthy c [cytosol]. Resistance-Nodulation-Cell Division (RND) TCDB:2.A.60.1.14, no gene assigned.
- Reduced glutathione [cytosol] + Bicarbonate [cytosol] + Prostge2 c [extracellular space] <=> Reduced glutathione [extracellular space] + Bicarbonate [extracellular space] + Prostge2 c [cytosol]. Resistance-Nodulation-Cell Division (RND) TCDB:2.A.60.1.14, no gene assigned.
- Reduced glutathione [cytosol] + Bicarbonate [cytosol] + LeuktrC4 c [extracellular space] <=> Reduced glutathione [extracellular space] + Bicarbonate [extracellular space] + LeuktrC4 c [cytosol]. Resistance-Nodulation-Cell Division (RND) TCDB:2.A.60.1.5, no gene assigned.
- Reduced glutathione [cytosol] + Bicarbonate [cytosol] + LeuktrE4 c [extracellular space] <=> Reduced glutathione [extracellular space] + Bicarbonate [extracellular space] + LeuktrE4 c [cytosol]. Resistance-Nodulation-Cell Division (RND) TCDB:2.A.60.1.5, no gene assigned.
- Reduced glutathione [cytosol] + Bicarbonate [cytosol] + Hista c [extracellular space] <=> Reduced glutathione [extracellular space] + Bicarbonate [extracellular space] + Hista c [cytosol]. Resistance-Nodulation-Cell Division (RND) TCDB:2.A.60.1.14, no gene assigned.
- Reduced glutathione [cytosol] + Bicarbonate [cytosol] + Nrpphr c [extracellular space] <=> Reduced glutathione [extracellular space] + Bicarbonate [extracellular space] + Nrpphr c [cytosol]. Resistance-Nodulation-Cell Division (RND) TCDB:2.A.60.1.14, no gene assigned.
- Reduced glutathione [cytosol] + Bicarbonate [cytosol] + Arachd c [extracellular space] <=> Reduced glutathione [extracellular space] + Bicarbonate [extracellular space] + Arachd c [cytosol]. Resistance-Nodulation-Cell Division (RND) TCDB:2.A.60.1.2, no gene assigned.
- Arachd c [extracellular space] <=> Arachd c [cytosol]. Fatty acid transport via diffusion, no gene assigned.
- Sodium [cytosol] + Arachd c [cytosol] <=> Sodium [extracellular space] + Arachd c [extracellular space]. Fatty acid electroneutral transport, no gene assigned.
- ATP [cytosol] + H2O [cytosol] + Arachd c [cytosol] <=> ADP [cytosol] + H+ [cytosol] + Phosphate [cytosol] + Arachd c [extracellular space]. ATP-binding Cassette (ABC) TCDB:3.A.1.211.1, no gene assigned.
- Reduced glutathione [cytosol] + Bicarbonate [cytosol] + LeuktrD4 c [extracellular space] <=> Reduced glutathione [extracellular space] + Bicarbonate [extracellular space] + LeuktrD4 c [cytosol]. Resistance-Nodulation-Cell Division (RND) TCDB:2.A.60.1.2, no gene assigned.
- Reduced glutathione [cytosol] + Bicarbonate [cytosol] + Wharachd r [extracellular space] <=> Reduced glutathione [extracellular space] + Bicarbonate [extracellular space] + Wharachd r [cytosol]. Resistance-Nodulation-Cell Division (RND) TCDB:2.A.60.1.2, no gene assigned.
- Reduced glutathione [cytosol] + Bicarbonate [cytosol] + LeuktrA4 c [extracellular space] <=> Reduced glutathione [extracellular space] + Bicarbonate [extracellular space] + LeuktrA4 c [cytosol]. Resistance-Nodulation-Cell Division (RND) TCDB:2.A.60.1.2, no gene assigned.
- Reduced glutathione [cytosol] + Bicarbonate [cytosol] + LeuktrB4 c [extracellular space] <=> Reduced glutathione [extracellular space] + Bicarbonate [extracellular space] + LeuktrB4 c [cytosol]. Resistance-Nodulation-Cell Division (RND) TCDB:2.A.60.1.2, no gene assigned.
- Reduced glutathione [cytosol] + Bicarbonate [cytosol] + LeuktrF4 c [extracellular space] <=> Reduced glutathione [extracellular space] + Bicarbonate [extracellular space] + LeuktrF4 c [cytosol]. Resistance-Nodulation-Cell Division (RND) TCDB:2.A.60.1.2, no gene assigned.
- Reduced glutathione [cytosol] + Bicarbonate [cytosol] + Prostaglandin A1(1-) [extracellular space] <=> Reduced glutathione [extracellular space] + Bicarbonate [extracellular space] + Prostaglandin A1(1-) [cytosol]. Resistance-Nodulation-Cell Division (RND) TCDB:2.A.60.1.2, no gene assigned.
- Prostaglandin A1(1-) [extracellular space] <=> Prostaglandin A1(1-) [cytosol]. Organic anion transporter 5 Utilized transport, no gene assigned.
- Reduced glutathione [cytosol] + Bicarbonate [cytosol] + Prostaglandin A2 [extracellular space] <=> Reduced glutathione [extracellular space] + Bicarbonate [extracellular space] + Prostaglandin A2 [cytosol]. Resistance-Nodulation-Cell Division (RND) TCDB:2.A.60.1.2, no gene assigned.
- Prostaglandin A2 [extracellular space] <=> Prostaglandin A2 [cytosol]. Organic anion transporter 5 Utilized transport, no gene assigned.
- Reduced glutathione [cytosol] + Bicarbonate [cytosol] + Prostaglandin-b1 [extracellular space] <=> Reduced glutathione [extracellular space] + Bicarbonate [extracellular space] + Prostaglandin-b1 [cytosol]. Resistance-Nodulation-Cell Division (RND) TCDB:2.A.60.1.2, no gene assigned.
- Prostaglandin-b1 [extracellular space] <=> Prostaglandin-b1 [cytosol]. Organic anion transporter 5 Utilized transport, no gene assigned.
- Reduced glutathione [cytosol] + Bicarbonate [cytosol] + Prostaglandin-b2 [extracellular space] <=> Reduced glutathione [extracellular space] + Bicarbonate [extracellular space] + Prostaglandin-b2 [cytosol]. Resistance-Nodulation-Cell Division (RND) TCDB:2.A.60.1.2, no gene assigned.
- Prostaglandin-b2 [extracellular space] <=> Prostaglandin-b2 [cytosol]. Organic anion transporter 5 Utilized transport, no gene assigned.
- Reduced glutathione [cytosol] + Bicarbonate [cytosol] + Prostaglandin C1(1-) [extracellular space] <=> Reduced glutathione [extracellular space] + Bicarbonate [extracellular space] + Prostaglandin C1(1-) [cytosol]. Resistance-Nodulation-Cell Division (RND) TCDB:2.A.60.1.2, no gene assigned.
- Prostaglandin C1(1-) [extracellular space] <=> Prostaglandin C1(1-) [cytosol]. Organic anion transporter 5 Utilized transport, no gene assigned.
- Reduced glutathione [cytosol] + Bicarbonate [cytosol] + Prostaglandin-c2 [extracellular space] <=> Reduced glutathione [extracellular space] + Bicarbonate [extracellular space] + Prostaglandin-c2 [cytosol]. Resistance-Nodulation-Cell Division (RND) TCDB:2.A.60.1.2, no gene assigned.
- Prostaglandin-c2 [extracellular space] <=> Prostaglandin-c2 [cytosol]. Organic anion transporter 5 Utilized transport, no gene assigned.
- Reduced glutathione [cytosol] + Bicarbonate [cytosol] + Prostaglandin-d1 [extracellular space] <=> Reduced glutathione [extracellular space] + Bicarbonate [extracellular space] + Prostaglandin-d1 [cytosol]. Resistance-Nodulation-Cell Division (RND) TCDB:2.A.60.1.2, no gene assigned.
- Prostaglandin-d1 [extracellular space] <=> Prostaglandin-d1 [cytosol]. Organic anion transporter 5 Utilized transport, no gene assigned.
- Reduced glutathione [cytosol] + Bicarbonate [cytosol] + Prostgd2 c [extracellular space] <=> Reduced glutathione [extracellular space] + Bicarbonate [extracellular space] + Prostgd2 c [cytosol]. Resistance-Nodulation-Cell Division (RND) TCDB:2.A.60.1.2, no gene assigned.
- Reduced glutathione [cytosol] + Bicarbonate [cytosol] + Prostaglandin-d3 [extracellular space] <=> Reduced glutathione [extracellular space] + Bicarbonate [extracellular space] + Prostaglandin-d3 [cytosol]. Resistance-Nodulation-Cell Division (RND) TCDB:2.A.60.1.2, no gene assigned.
- Prostaglandin-d3 [extracellular space] <=> Prostaglandin-d3 [cytosol]. Organic anion transporter 5 Utilized transport, no gene assigned.
- Reduced glutathione [cytosol] + Bicarbonate [cytosol] + Prostge1 c [extracellular space] <=> Reduced glutathione [extracellular space] + Bicarbonate [extracellular space] + Prostge1 c [cytosol]. Resistance-Nodulation-Cell Division (RND) TCDB:2.A.60.1.2, no gene assigned.
- Reduced glutathione [cytosol] + Bicarbonate [cytosol] + Prostaglandin E3 [extracellular space] <=> Reduced glutathione [extracellular space] + Bicarbonate [extracellular space] + Prostaglandin E3 [cytosol]. Resistance-Nodulation-Cell Division (RND) TCDB:2.A.60.1.2, no gene assigned.
- Prostaglandin E3 [extracellular space] <=> Prostaglandin E3 [cytosol]. Organic anion transporter 5 Utilized transport, no gene assigned.
- Reduced glutathione [cytosol] + Bicarbonate [cytosol] + Prostaglandin-f1alpha [extracellular space] <=> Reduced glutathione [extracellular space] + Bicarbonate [extracellular space] + Prostaglandin-f1alpha [cytosol]. Resistance-Nodulation-Cell Division (RND) TCDB:2.A.60.1.2, no gene assigned.
- Prostaglandin-f1alpha [extracellular space] <=> Prostaglandin-f1alpha [cytosol]. Organic anion transporter 5 Utilized transport, no gene assigned.
- Reduced glutathione [cytosol] + Bicarbonate [cytosol] + Prostgf2 c [extracellular space] <=> Reduced glutathione [extracellular space] + Bicarbonate [extracellular space] + Prostgf2 c [cytosol]. Resistance-Nodulation-Cell Division (RND) TCDB:2.A.60.1.2, no gene assigned.
- Reduced glutathione [cytosol] + Bicarbonate [cytosol] + Prostaglandin-f2beta [extracellular space] <=> Reduced glutathione [extracellular space] + Bicarbonate [extracellular space] + Prostaglandin-f2beta [cytosol]. Resistance-Nodulation-Cell Division (RND) TCDB:2.A.60.1.2, no gene assigned.
- Prostaglandin-f2beta [extracellular space] <=> Prostaglandin-f2beta [cytosol]. Organic anion transporter 5 Utilized transport, no gene assigned.
- Reduced glutathione [cytosol] + Bicarbonate [cytosol] + Prostaglandin-g2 [extracellular space] <=> Reduced glutathione [extracellular space] + Bicarbonate [extracellular space] + Prostaglandin-g2 [cytosol]. Resistance-Nodulation-Cell Division (RND) TCDB:2.A.60.1.2, no gene assigned.
- Prostaglandin-g2 [extracellular space] <=> Prostaglandin-g2 [cytosol]. Organic anion transporter 5 Utilized transport, no gene assigned.
- Reduced glutathione [cytosol] + Bicarbonate [cytosol] + Prostgh2 c [extracellular space] <=> Reduced glutathione [extracellular space] + Bicarbonate [extracellular space] + Prostgh2 c [cytosol]. Resistance-Nodulation-Cell Division (RND) TCDB:2.A.60.1.2, no gene assigned.
- Reduced glutathione [cytosol] + Bicarbonate [cytosol] + Prostgi2 c [extracellular space] <=> Reduced glutathione [extracellular space] + Bicarbonate [extracellular space] + Prostgi2 c [cytosol]. Resistance-Nodulation-Cell Division (RND) TCDB:2.A.60.1.2, no gene assigned.
- 2 Bicarbonate [cytosol] + Sulfate [extracellular space] <=> Sulfate [cytosol] + 2 Bicarbonate [extracellular space]. Sulfate transport via bicarbonate countertransport, no gene assigned.
- Bicarbonate [cytosol] + Taurocholic acid [extracellular space] <=> Taurocholic acid [cytosol] + Bicarbonate [extracellular space]. Taurocholate transport via bicarbonate countertransport, no gene assigned.
- Bicarbonate [cytosol] + Thyox L c [extracellular space] <=> Bicarbonate [extracellular space] + Thyox L c [cytosol]. T4 transport via bicarbonate countertransport, no gene assigned.
- Bicarbonate [cytosol] + Triodthy c [extracellular space] <=> Bicarbonate [extracellular space] + Triodthy c [cytosol]. T3 transport via bicarbonate countertransport, no gene assigned.
- Triodthy c [extracellular space] <=> Triodthy c [cytosol]. T3 transport via facilitated diffusion, no gene assigned.
- Thyox L c [extracellular space] <=> Thyox L c [cytosol]. T4 transport via facilitated diffusion, no gene assigned.
- 2 Sodium [extracellular space] + Taurocholic acid [extracellular space] <=> 2 Sodium [cytosol] + Taurocholic acid [cytosol]. Taurocholate transport via sodium cotransport, no gene assigned.
- ATP [cytosol] + H2O [cytosol] + Taurocholic acid [cytosol] <=> ADP [cytosol] + H+ [cytosol] + Phosphate [cytosol] + Taurocholic acid [extracellular space]. ABC bile acid transporter, no gene assigned.
- ATP [peroxisome/glyoxysome] + H2O [peroxisome/glyoxysome] + Taurocholic acid [peroxisome/glyoxysome] <=> ADP [peroxisome/glyoxysome] + H+ [peroxisome/glyoxysome] + Phosphate [peroxisome/glyoxysome] + Taurocholic acid [extracellular space]. Vesicular transport, no gene assigned.
- Taurocholic acid [extracellular space] <=> Taurocholic acid [cytosol]. Bile acid intracellular transport, no gene assigned.
- ATP [cytosol] + H2O [cytosol] + Sulfate [cytosol] <=> ADP [cytosol] + H+ [cytosol] + Phosphate [cytosol] + Sulfate [extracellular space]. Active transport, no gene assigned.
- Sodium [extracellular space] + Sulfate [extracellular space] <=> Sodium [cytosol] + Sulfate [cytosol]. Sulfate:Na+ symporter, extracellular, no gene assigned.
- Oxalate [cytosol] + 2 Sulfate [extracellular space] <=> 2 Sulfate [cytosol] + Oxalate [extracellular space]. Sulfate transport via oxalate countertransport (2:1), no gene assigned.
- 2 Sodium [extracellular space] + Sulfate [extracellular space] <=> 2 Sodium [cytosol] + Sulfate [cytosol]. SO4t4 2, no gene assigned.
- 3 Sodium [extracellular space] + Sulfate [extracellular space] <=> 3 Sodium [cytosol] + Sulfate [cytosol]. SO4t4 3, no gene assigned.
- Sulfate [extracellular space] <=> Sulfate [cytosol]. Sulfate irreversible uniport, no gene assigned.
- Prostgi2 c [extracellular space] <=> Prostgi2 c [cytosol]. Organic anion transporter 5 Utilized transport, no gene assigned.
- Prostgh2 c [extracellular space] <=> Prostgh2 c [cytosol]. Organic anion transporter 5 Utilized transport, no gene assigned.
- Prostgf2 c [extracellular space] <=> Prostgf2 c [cytosol]. Prostaglandin uniport, no gene assigned.
- ATP [cytosol] + H2O [cytosol] + Prostge1 c [cytosol] <=> ADP [cytosol] + H+ [cytosol] + Phosphate [cytosol] + Prostge1 c [extracellular space]. Prostaglandine E1 transport (ATP-dependent), no gene assigned.
- Prostge1 c [extracellular space] <=> Prostge1 c [cytosol]. Organic anion transporter 5 Utilized transport, no gene assigned.
- Prostgd2 c [extracellular space] <=> Prostgd2 c [cytosol]. Organic anion transporter 5 Utilized transport, no gene assigned.
- LeuktrF4 c [extracellular space] <=> LeuktrF4 c [cytosol]. Leukotriene F4 transport, no gene assigned.
- LeuktrB4 c [extracellular space] <=> LeuktrB4 c [cytosol]. Leukotriene B4 transmembrane (homo sapiens) transport, no gene assigned.
- LeuktrA4 c [extracellular space] <=> LeuktrA4 c [cytosol]. Leukotriene A4 transmembrane (homo sapiens) transport, no gene assigned.
- Wharachd r [extracellular space] <=> Wharachd r [cytosol]. Organic anion transporter 5 Utilized transport, no gene assigned.
- LeuktrD4 c [extracellular space] <=> LeuktrD4 c [cytosol]. Leukotriene D4 transport, no gene assigned.
- Prostge2 c [extracellular space] <=> Prostge2 c [cytosol]. Prostaglandin uniport, no gene assigned.
- ATP [cytosol] + H2O [cytosol] + Prostge2 c [cytosol] <=> ADP [cytosol] + H+ [cytosol] + Phosphate [cytosol] + Prostge2 c [extracellular space]. Prostaglandine E2 transport (ATP-dependent), no gene assigned.
- LeuktrC4 c [extracellular space] <=> LeuktrC4 c [cytosol]. Organic anion transporter 5 Utilized transport, no gene assigned.
- 2 Sodium [extracellular space] + Sulfochenodeoxycholate [extracellular space] <=> 2 Sodium [cytosol] + Sulfochenodeoxycholate [cytosol]. Glycoside-Pentoside-Hexuronide (GPH):Cation Symporter TCDB:2.A.28.1.1, no gene assigned.

Subsystem: Transport, extracellular